Phenylobacterium-zucineum (paromita98/RECONSTRUCTION-OF-GENOME-SCALE-METABOLIC-MODEL): 3,6-anhydro-alpha-L-galactopyranose degradation
Organism: Phenylobacterium zucineum
6 reactions and 2 genes.

reaction | equation | compartment | EC | gene rule | PMID
ATP:2-dehydro-3-deoxy-D-gluconate 6-phosphotransferase | ATP + 2-keto-3-deoxygluconate → H+ + ADP + 2-Keto-3-deoxy-6-phosphogluconate | cytosol | 2.7.1.178, 2.7.1.45 | - | -
2-dehydro-3-deoxy-D-gluconate-6-phosphate D-glyceraldehyde-3-phosphate-lyase | 2-Keto-3-deoxy-6-phosphogluconate ⇌ Pyruvate + Glyceraldehyde3-phosphate | cytosol | 4.1.2.55, 4.1.2.14 | NC_011144_1_3684055_3683492 | -
2-dehydro-3-deoxy-D-galactonate-6-phosphate D-glyceraldehyde-3-phosphate-lyase (pyruvate-forming) | 2-Dehydro-3-deoxy-D-galactonate 6-phosphate ⇌ Pyruvate + Glyceraldehyde3-phosphate | cytosol | 4.1.2.55, 4.1.2.14 | NC_011144_1_3684055_3683492 | -
D-4-Hydroxy-2-oxoglutarate glyoxylate-lyase | (2R)-2-hydroxy-4-oxopentanedioate ⇌ Pyruvate + Glyoxalate | cytosol | 4.1.2.55, 4.1.2.14 | NC_011144_1_3684055_3683492 | -
2-Dehydro-3-deoxy-D-gluconate:NAD+ 5-oxidoreductase | NAD + 2-keto-3-deoxygluconate ⇌ H+ + NADH + 2,5-Diketo-3-deoxy-D-gluconate | cytosol | 1.1.1.127 | NC_011144_1_2802668_2801922 | -
ATP:2-dehydro-3-deoxy-D-gluconate 6-phosphotransferase | ATP + 2-keto-3-deoxygluconate → H+ + ADP + 2-Dehydro-3-deoxy-D-galactonate 6-phosphate | cytosol | 2.7.1.178, 2.7.1.45 | - | -

Genes: NC_011144_1_3684055_3683492, NC_011144_1_2802668_2801922